Pathway: Sulfur metabolism - Synechococcus sp. PCC 6312
KEGG pathway syne00920
Organism: Synechococcus sp. PCC 6312 (Prokaryotes > Bacteria > Cyanobacteriota > Synechococcus)
Genes are placed on KEGG's reference pathway by orthology. The organism may not use every step.
Class: Metabolism > Energy metabolism

Assimilatory sulfate reduction, sulfate => H2S (module M00176, complete in this genome)
(1) Sulfate <=> Adenylyl sulfate. ATP + Sulfate <=> Diphosphate + Adenylyl sulfate (R00529, EC 2.7.7.4). Catalysed by sulfate adenylyltransferase: Syn6312_0801.
(2) Adenylyl sulfate => 3'-Phosphoadenylyl sulfate. ATP + Adenylyl sulfate <=> ADP + 3'-Phosphoadenylyl sulfate (R00509, EC 2.7.1.25). Catalysed by adenylylsulfate kinase: Syn6312_0070.
(3) 3'-Phosphoadenylyl sulfate => Sulfite. Thioredoxin + 3'-Phosphoadenylyl sulfate <=> Thioredoxin disulfide + Sulfite + Adenosine 3',5'-bisphosphate (R02021, EC 1.8.4.8). Catalysed by phosphoadenosine phosphosulfate reductase: Syn6312_0028.
(4) Sulfite <=> Hydrogen sulfide. Hydrogen sulfide + 6 Oxidized ferredoxin + 3 H2O <=> Sulfite + 6 Reduced ferredoxin + 6 H+ (R00859, EC 1.8.7.1). Catalysed by sulfite reductase (ferredoxin): Syn6312_3411.

Cysteine biosynthesis, serine => cysteine (module M00021, complete in this genome)
(1) L-Serine => O-Acetyl-L-serine. L-Serine + Acetyl-CoA <=> O-Acetyl-L-serine + CoA (R00586, EC 2.3.1.30). Catalysed by serine O-acetyltransferase: Syn6312_2636, Syn6312_2671.
(2) O-Acetyl-L-serine + Hydrogen sulfide => L-Cysteine. O-Acetyl-L-serine + Hydrogen sulfide <=> L-Cysteine + Acetate (R00897, EC 2.5.1.47). Catalysed by cysteine synthase: Syn6312_0339, Syn6312_2264, Syn6312_2635.

Further reactions
* 3'-Phosphoadenylyl sulfate => Adenylyl sulfate. 3'-Phosphoadenylyl sulfate + H2O <=> Adenylyl sulfate + Orthophosphate (R00508, EC 3.1.3.7). Catalysed by 3'(2'), 5'-bisphosphate nucleotidase: Syn6312_3237, Syn6312_3290.
* Thiosulfate => Sulfite. Thiosulfate + Cyanide ion <=> Sulfite + Thiocyanate (R01931, EC 2.8.1.1). Catalysed by thiosulfate/3-mercaptopyruvate sulfurtransferase: Syn6312_2193, Syn6312_3362.
* L-Homoserine => O-Succinyl-L-homoserine. Succinyl-CoA + L-Homoserine <=> CoA + O-Succinyl-L-homoserine (R01777, EC 2.3.1.46). Catalysed by homoserine O-acetyltransferase/O-succinyltransferase: Syn6312_2185, Syn6312_3380.

Other genes on the map
* Syn6312_2630: sulfate/thiosulfate-binding protein [K02048]
* Syn6312_0490: sulfate/thiosulfate-binding protein [K23163]
* Syn6312_2633: sulfate/thiosulfate-binding protein [K23163]
* Syn6312_2631: sulfate ABC transporter, permease protein CysT [K02046]
* Syn6312_0491: sulfate ABC transporter, permease protein CysT [K02046]
* Syn6312_2632: sulfate ABC transporter, permease protein CysW [K02047]
* Syn6312_0492: sulfate ABC transporter, permease protein CysW [K02047]
* Syn6312_2629: sulfate ABC transporter, ATP-binding protein [K02045; EC 7.3.2.3]
* Syn6312_3065: sulfate ABC transporter, ATP-binding protein [K02045; EC 7.3.2.3]

Modules complete in this genome
* Cysteine biosynthesis, serine => cysteine (M00021)
* Assimilatory sulfate reduction, sulfate => H2S (M00176)
